# Glycine, serine and threonine metabolism - Staphylococcus aureus subsp. aureus ST228/18412 (MRSA)
KEGG pathway sauv00260
Organism: Staphylococcus aureus subsp. aureus ST228/18412 (MRSA) (Prokaryotes > Bacteria > Bacilli > Staphylococcus)
The steps and any description are KEGG's general ones. This genome's genes are matched to them by orthology.
Class: Metabolism > Amino acid metabolism

[Threonine biosynthesis, aspartate => homoserine => threonine (module M00018, complete in this genome)]
Step 1: L-Aspartate => 4-Phospho-L-aspartate. ATP + L-Aspartate <=> ADP + 4-Phospho-L-aspartate (R00480, EC 2.7.2.4). Catalysed by aspartate kinase: SAI7S6_1009540, lysC (SAI7S6_1010070).
Step 2: 4-Phospho-L-aspartate => L-Aspartate 4-semialdehyde. L-Aspartate 4-semialdehyde + Orthophosphate + NADP+ <=> 4-Phospho-L-aspartate + NADPH + H+ (R02291, EC 1.2.1.11). Catalysed by aspartate-semialdehyde dehydrogenase: asd (SAI7S6_1010080).
Step 3: L-Aspartate 4-semialdehyde <=> L-Homoserine. L-Homoserine + NAD+ <=> L-Aspartate 4-semialdehyde + NADH + H+ (R01773, EC 1.1.1.3). Catalysed by homoserine dehydrogenase: dhoM (SAI7S6_1009550). Alternatively: L-Homoserine + NADP+ <=> L-Aspartate 4-semialdehyde + NADPH + H+ (R01775, EC 1.1.1.3). Catalysed by homoserine dehydrogenase: dhoM.
Step 4: L-Homoserine => O-Phospho-L-homoserine. ATP + L-Homoserine <=> ADP + O-Phospho-L-homoserine (R01771, EC 2.7.1.39). Catalysed by homoserine kinase: thrB (SAI7S6_1009570).
Step 5: O-Phospho-L-homoserine => L-Threonine. O-Phospho-L-homoserine + H2O <=> L-Threonine + Orthophosphate (R01466, EC 4.2.3.1). Catalysed by threonine synthase: thrC (SAI7S6_1009560).

[Betaine biosynthesis, choline => betaine (module M00555, complete in this genome)]
Step 1: Choline => Betaine aldehyde. Choline + Acceptor <=> Betaine aldehyde + Reduced acceptor (R01025, EC 1.1.99.1). Catalysed by choline dehydrogenase: SAI7S6_1019500.
Step 2: Betaine aldehyde => Betaine. Betaine aldehyde + NAD+ + H2O <=> Betaine + NADH + 2 H+ (R02565, EC 1.2.1.8). Catalysed by betaine-aldehyde dehydrogenase: gbsA (SAI7S6_1019510). Alternatively: Betaine aldehyde + NADP+ + H2O <=> Betaine + NADPH + 2 H+ (R02566, EC 1.2.1.8). Catalysed by betaine-aldehyde dehydrogenase: gbsA.

[Glycine cleavage system (module M00621, complete in this genome)]
Step 1: Glycine + Lipoylprotein <=> [Protein]-S8-aminomethyldihydrolipoyllysine + CO2 (R03425, EC 1.4.4.2). Catalysed by glycine cleavage system P protein (glycine dehydrogenase) subunit 1: gcvPA (SAI7S6_1011170); glycine cleavage system P protein (glycine dehydrogenase) subunit 2: gcvPB (SAI7S6_1011160).
Step 2: [Protein]-S8-aminomethyldihydrolipoyllysine + Tetrahydrofolate <=> Dihydrolipoylprotein + 5,10-Methylenetetrahydrofolate + Ammonia (R04125, EC 2.1.2.10). Catalysed by glycine cleavage system T protein (aminomethyltransferase): gcvT (SAI7S6_1011180).
Step 3: Dihydrolipoylprotein => Lipoylprotein. Dihydrolipoylprotein + NAD+ <=> Lipoylprotein + NADH + H+ (R03815, EC 1.8.1.4). Catalysed by dihydrolipoyl dehydrogenase: pdhD (SAI7S6_1007800), SAI7S6_1011060.
Step 4: From the substrate of step 2: Glycine + Tetrahydrofolate => Ammonia + 5,10-Methylenetetrahydrofolate. Glycine + Tetrahydrofolate + NAD+ <=> 5,10-Methylenetetrahydrofolate + Ammonia + CO2 + NADH + H+ (R01221, EC 1.4.1.27). Catalysed by glycine cleavage system P protein (glycine dehydrogenase) subunit 1: gcvPA; glycine cleavage system P protein (glycine dehydrogenase) subunit 2: gcvPB; dihydrolipoyl dehydrogenase: pdhD, SAI7S6_1011060; glycine cleavage system T protein (aminomethyltransferase): gcvT.

[Further reactions]
Glycine <=> L-Serine. 5,10-Methylenetetrahydrofolate + Glycine + H2O <=> Tetrahydrofolate + L-Serine (R00945, EC 2.1.2.1). Catalysed by glycine hydroxymethyltransferase: glyA (SAI7S6_1015570).
L-Serine => Pyruvate. L-Serine <=> Pyruvate + Ammonia (R00220, EC 4.3.1.17, 4.3.1.19). Catalysed by L-serine dehydratase: SAI7S6_1018850, SAI7S6_1018860; threonine dehydratase: tdcB (SAI7S6_1010400), ilvA (SAI7S6_1015160).
3-Phospho-D-glycerate <=> 3-Phosphonooxypyruvate. 3-Phospho-D-glycerate + NAD+ <=> 3-Phosphonooxypyruvate + NADH + H+ (R01513, EC 1.1.1.95). Catalysed by D-3-phosphoglycerate dehydrogenase / 2-oxoglutarate reductase: serA (SAI7S6_1012630).
L-Cystathionine <=> L-Cysteine. L-Cystathionine + H2O <=> L-Cysteine + Ammonia + 2-Oxobutanoate (R01001, EC 4.4.1.1). Catalysed by cystathionine gamma-lyase / homocysteine desulfhydrase: metB (SAI7S6_1003360).
L-Threonine <=> Glycine. L-Threonine <=> Glycine + Acetaldehyde (R00751, EC 4.1.2.48). Catalysed by threonine aldolase: gLY1 (SAI7S6_1009450).
Glycine <=> L-2-Amino-3-oxobutanoic acid. Acetyl-CoA + Glycine <=> CoA + L-2-Amino-3-oxobutanoic acid (R00371, EC 2.3.1.29). Catalysed by glycine C-acetyltransferase: SAI7S6_1004200.
Glycine <=> L-Allothreonine. L-Allothreonine <=> Glycine + Acetaldehyde (R06171, EC 4.1.2.48). Catalysed by threonine aldolase: gLY1.
L-Threonine => 2-Oxobutanoate. L-Threonine <=> 2-Oxobutanoate + Ammonia (R00996, EC 4.3.1.19). Catalysed by threonine dehydratase: tdcB, ilvA.
L-Serine => L-Tryptophan. L-Serine + Indoleglycerol phosphate <=> L-Tryptophan + D-Glyceraldehyde 3-phosphate + H2O (R02722, EC 4.2.1.20). Catalysed by tryptophan synthase alpha chain: trpA (SAI7S6_1009890); tryptophan synthase beta chain: trpB (SAI7S6_1009880).
D-Glycerate => 2-Phospho-D-glycerate. D-Glycerate + ATP <=> 2-Phospho-D-glycerate + ADP (R08572, EC 2.7.1.165). Catalysed by glycerate 2-kinase: SAI7S6_1005770, SAI7S6_1018050.
2-Phospho-D-glycerate <=> 3-Phospho-D-glycerate (R01518, EC 5.4.2.11, 5.4.2.12). Catalysed by 2,3-bisphosphoglycerate-dependent phosphoglycerate mutase: SAI7S6_1002850, gpmA (SAI7S6_1017910); 2,3-bisphosphoglycerate-independent phosphoglycerate mutase: gpmI (SAI7S6_1006100).

[Modules complete in this genome]
Threonine biosynthesis, aspartate => homoserine => threonine (M00018)
Betaine biosynthesis, choline => betaine (M00555)
Glycine cleavage system (M00621)
